One subsystem of AGORA2 Escherichia coli 10 0821, a genome-scale metabolic model of Escherichia coli 10 0821, version 2.01: 1140 reactions (part 1 of 5).

1. 1,5-Diaminopentane diffusion extracellular to periplasm
   1,5-Diaminopentane [extracellular space] ⇌ 1,5-Diaminopentane [periplasm]

2. Lysine/Cadaverine antiporter, periplasmatic
   1,5-Diaminopentane [cytosol] + H+ [periplasm] + L-lysine [periplasm] ⇌ 1,5-Diaminopentane [periplasm] + H+ [cytosol] + L-lysine [cytosol]

3. L-lysine reversible transport via proton symport, periplasmatic
   H+ [periplasm] + L-lysine [periplasm] ⇌ H+ [cytosol] + L-lysine [cytosol]

4. L-lysine transport out via proton antiport (cytoplasm to extracellular), periplasmatic
   H+ [periplasm] + L-lysine [cytosol] → H+ [cytosol] + L-lysine [periplasm]

5. L-lysine diffusion extracellular to periplasm
   L-lysine [extracellular space] ⇌ L-lysine [periplasm]

6. 1,5-Diaminopentane (cadaverine) export, periplasmatic
   1,5-Diaminopentane [cytosol] → 1,5-Diaminopentane [periplasm]

7. 1-hydroxy S-ibuprofen-glucuronide diffusion extracellular to periplasm
   1-hydroxy S-ibuprofen-glucuronide [extracellular space] ⇌ 1-hydroxy S-ibuprofen-glucuronide [periplasm]

8. Glucuronate transport in via proton symport (in),1-hydroxy S-ibuprofen-glucuronide, periplasmatic
   1-hydroxy S-ibuprofen-glucuronide [periplasm] + H+ [periplasm] → 1-hydroxy S-ibuprofen-glucuronide [cytosol] + H+ [cytosol]

9. beta-glucuronidase reaction product export,1-hydroxy S-ibuprofen, periplasmatic
   1-hydroxy S-ibuprofen [cytosol] → 1-hydroxy S-ibuprofen [periplasm]

10. 1-hydroxy S-ibuprofen diffusion extracellular to periplasm
   1-hydroxy S-ibuprofen [extracellular space] ⇌ 1-hydroxy S-ibuprofen [periplasm]

11. 1-OH-midazolam-glucuronide diffusion extracellular to periplasm
   1-OH-midazolam-glucuronide [extracellular space] ⇌ 1-OH-midazolam-glucuronide [periplasm]

12. Glucuronate transport in via proton symport 1-OH-midazolam-glucuronide, periplasmatic
   1-OH-midazolam-glucuronide [periplasm] + H+ [periplasm] → 1-OH-midazolam-glucuronide [cytosol] + H+ [cytosol]

13. beta-glucuronidase reaction product export 1-OH-midazolam, periplasmatic
   1-OH-midazolam [cytosol] → 1-OH-midazolam [periplasm]

14. 1-OH-midazolam diffusion extracellular to periplasm
   1-OH-midazolam [extracellular space] ⇌ 1-OH-midazolam [periplasm]

15. 2-Dehydro-3-deoxy-D-gluconate diffusion extracellular to periplasm
   2-Dehydro-3-deoxy-D-gluconate [extracellular space] ⇌ 2-Dehydro-3-deoxy-D-gluconate [periplasm]

16. 2-dehydro-3-deoxy-D-gluconate transport via proton symport, reversible, periplasmatic
   2-Dehydro-3-deoxy-D-gluconate [periplasm] + H+ [periplasm] ⇌ 2-Dehydro-3-deoxy-D-gluconate [cytosol] + H+ [cytosol]

17. 2-Demethylmenaquinone 8 diffusion extracellular to periplasm
   2-Demethylmenaquinone 8 [extracellular space] ⇌ 2-Demethylmenaquinone 8 [periplasm]

18. 2-Demethylmenaquinone 8 uptake via ABC transporter, periplasmatic
   2-Demethylmenaquinone 8 [periplasm] + ATP [cytosol] + H2O [cytosol] → 2-Demethylmenaquinone 8 [cytosol] + ADP [cytosol] + H+ [cytosol] + phosphate [cytosol]

19. 2-hydroxy-atorvastatin-acyl-glucuronide diffusion extracellular to periplasm
   2-hydroxy-atorvastatin-acyl-glucuronide [extracellular space] ⇌ 2-hydroxy-atorvastatin-acyl-glucuronide [periplasm]

20. Glucuronate transport in via proton symport 2-hydroxy-atorvastatin-acyl-glucuronide, periplasmatic
   2-hydroxy-atorvastatin-acyl-glucuronide [periplasm] + H+ [periplasm] → 2-hydroxy-atorvastatin-acyl-glucuronide [cytosol] + H+ [cytosol]

21. beta-glucuronidase reaction product export 2-hydroxy-atorvastatin-acid / ortho-hydroxy-atorvastatin acid, periplasmatic
   2-hydroxy-atorvastatin-acid / ortho-hydroxy-atorvastatin acid [cytosol] → 2-hydroxy-atorvastatin-acid / ortho-hydroxy-atorvastatin acid [periplasm]

22. 2-hydroxy-atorvastatin-acid / ortho-hydroxy-atorvastatin acid diffusion extracellular to periplasm
   2-hydroxy-atorvastatin-acid / ortho-hydroxy-atorvastatin acid [extracellular space] ⇌ 2-hydroxy-atorvastatin-acid / ortho-hydroxy-atorvastatin acid [periplasm]

23. 2-hydroxy-atorvastatin-lactone-glucuronide diffusion extracellular to periplasm
   2-hydroxy-atorvastatin-lactone-glucuronide [extracellular space] ⇌ 2-hydroxy-atorvastatin-lactone-glucuronide [periplasm]

24. Glucuronate transport in via proton symport 2-hydroxy-atorvastatin-lactone-glucuronide, periplasmatic
   2-hydroxy-atorvastatin-lactone-glucuronide [periplasm] + H+ [periplasm] → 2-hydroxy-atorvastatin-lactone-glucuronide [cytosol] + H+ [cytosol]

25. beta-glucuronidase reaction product export 2-hydroxy-atorvastatin-lactone / ortho-hydroxy-atorvastatin lactone, periplasmatic
   2-hydroxy-atorvastatin-lactone / ortho-hydroxy-atorvastatin lactone [cytosol] → 2-hydroxy-atorvastatin-lactone / ortho-hydroxy-atorvastatin lactone [periplasm]

26. 2-hydroxy-atorvastatin-lactone / ortho-hydroxy-atorvastatin lactone diffusion extracellular to periplasm
   2-hydroxy-atorvastatin-lactone / ortho-hydroxy-atorvastatin lactone [extracellular space] ⇌ 2-hydroxy-atorvastatin-lactone / ortho-hydroxy-atorvastatin lactone [periplasm]

27. 2-hydroxy S-ibuprofen-glucuronide diffusion extracellular to periplasm
   2-hydroxy S-ibuprofen-glucuronide [extracellular space] ⇌ 2-hydroxy S-ibuprofen-glucuronide [periplasm]

28. Glucuronate transport in via proton symport (in),2-hydroxy S-ibuprofen-glucuronide, periplasmatic
   2-hydroxy S-ibuprofen-glucuronide [periplasm] + H+ [periplasm] → 2-hydroxy S-ibuprofen-glucuronide [cytosol] + H+ [cytosol]

29. beta-glucuronidase reaction product export,2-hydroxy-S-ibuprofen, periplasmatic
   2-hydroxy-S-ibuprofen [cytosol] → 2-hydroxy-S-ibuprofen [periplasm]

30. 2-hydroxy-S-ibuprofen diffusion extracellular to periplasm
   2-hydroxy-S-ibuprofen [extracellular space] ⇌ 2-hydroxy-S-ibuprofen [periplasm]

31. 2-Oxobutanoate diffusion extracellular to periplasm
   2-Oxobutanoate [extracellular space] ⇌ 2-Oxobutanoate [periplasm]

32. 2-Oxobutanoate transport via proton symport, reversible, periplasmatic
   2-Oxobutanoate [periplasm] + H+ [periplasm] ⇌ 2-Oxobutanoate [cytosol] + H+ [cytosol]

33. 2-Hydroxy Carbamazepine Glucuronide diffusion extracellular to periplasm
   2-Hydroxy Carbamazepine Glucuronide [extracellular space] ⇌ 2-Hydroxy Carbamazepine Glucuronide [periplasm]

34. Glucuronate transport in via proton symport 2-Hydroxy Carbamazepine Glucuronide, periplasmatic
   2-Hydroxy Carbamazepine Glucuronide [periplasm] + H+ [periplasm] → 2-Hydroxy Carbamazepine Glucuronide [cytosol] + H+ [cytosol]

35. beta-glucuronidase reaction product export 2-Hydroxycarbamazepine, periplasmatic
   2-Hydroxycarbamazepine [cytosol] → 2-Hydroxycarbamazepine [periplasm]

36. 2-Hydroxycarbamazepine diffusion extracellular to periplasm
   2-Hydroxycarbamazepine [extracellular space] ⇌ 2-Hydroxycarbamazepine [periplasm]

37. 2-Hydroxymetronidazole Glucuronide diffusion extracellular to periplasm
   2-Hydroxymetronidazole Glucuronide [extracellular space] ⇌ 2-Hydroxymetronidazole Glucuronide [periplasm]

38. Glucuronate transport in via proton symport 2-Hydroxymetronidazole Glucuronide, periplasmatic
   2-Hydroxymetronidazole Glucuronide [periplasm] + H+ [periplasm] → 2-Hydroxymetronidazole Glucuronide [cytosol] + H+ [cytosol]

39. beta-glucuronidase reaction product export 2-Hydroxymetronidazole, periplasmatic
   2-Hydroxymetronidazole [cytosol] → 2-Hydroxymetronidazole [periplasm]

40. 2-Hydroxymetronidazole diffusion extracellular to periplasm
   2-Hydroxymetronidazole [extracellular space] ⇌ 2-Hydroxymetronidazole [periplasm]

41. L-dopa diffusion extracellular to periplasm
   L-dopa [extracellular space] ⇌ L-dopa [periplasm]

42. L-Dopa/Dopamine antiport, periplasmatic
   L-dopa [periplasm] + Dopamine [cytosol] ⇌ L-dopa [cytosol] + Dopamine [periplasm]

43. Dopamine diffusion extracellular to periplasm
   Dopamine [extracellular space] ⇌ Dopamine [periplasm]

44. 3-hydroxy S-ibuprofen-glucuronide diffusion extracellular to periplasm
   3-hydroxy S-ibuprofen-glucuronide [extracellular space] ⇌ 3-hydroxy S-ibuprofen-glucuronide [periplasm]

45. Glucuronate transport in via proton symport (in),3-hydroxy S-ibuprofen-glucuronide, periplasmatic
   3-hydroxy S-ibuprofen-glucuronide [periplasm] + H+ [periplasm] → 3-hydroxy S-ibuprofen-glucuronide [cytosol] + H+ [cytosol]

46. beta-glucuronidase reaction product export,3-hydroxy S-ibuprofen, periplasmatic
   3-hydroxy S-ibuprofen [cytosol] → 3-hydroxy S-ibuprofen [periplasm]

47. 3-hydroxy S-ibuprofen diffusion extracellular to periplasm
   3-hydroxy S-ibuprofen [extracellular space] ⇌ 3-hydroxy S-ibuprofen [periplasm]

48. beta-glucuronidase reaction product export 3-methoxy-acetaminophen, periplasmatic
   3-methoxy-acetaminophen [cytosol] → 3-methoxy-acetaminophen [periplasm]

49. 3-methoxy-acetaminophen diffusion extracellular to periplasm
   3-methoxy-acetaminophen [extracellular space] ⇌ 3-methoxy-acetaminophen [periplasm]

50. 3-Hydroxy Carbamazepine Glucuronide diffusion extracellular to periplasm
   3-Hydroxy Carbamazepine Glucuronide [extracellular space] ⇌ 3-Hydroxy Carbamazepine Glucuronide [periplasm]

51. Glucuronate transport in via proton symport 3-Hydroxy Carbamazepine Glucuronide, periplasmatic
   3-Hydroxy Carbamazepine Glucuronide [periplasm] + H+ [periplasm] → 3-Hydroxy Carbamazepine Glucuronide [cytosol] + H+ [cytosol]

52. beta-glucuronidase reaction product export 3-Hydroxycarbamazepine, periplasmatic
   3-Hydroxycarbamazepine [cytosol] → 3-Hydroxycarbamazepine [periplasm]

53. 3-Hydroxycarbamazepine diffusion extracellular to periplasm
   3-Hydroxycarbamazepine [extracellular space] ⇌ 3-Hydroxycarbamazepine [periplasm]

54. 3-Hydroxydesloratadine Glucuronide diffusion extracellular to periplasm
   3-Hydroxydesloratadine Glucuronide [extracellular space] ⇌ 3-Hydroxydesloratadine Glucuronide [periplasm]

55. Glucuronate transport in via proton symport 3-Hydroxydesloratadine Glucuronide, periplasmatic
   3-Hydroxydesloratadine Glucuronide [periplasm] + H+ [periplasm] → 3-Hydroxydesloratadine Glucuronide [cytosol] + H+ [cytosol]

56. beta-glucuronidase reaction product export 3-Hydroxydesloratadine, periplasmatic
   3-Hydroxydesloratadine [cytosol] → 3-Hydroxydesloratadine [periplasm]

57. 3-Hydroxydesloratadine diffusion extracellular to periplasm
   3-Hydroxydesloratadine [extracellular space] ⇌ 3-Hydroxydesloratadine [periplasm]

58. 3-Hydroxy N-Desethylamiodarone Glucuronide (3-Hydroxy_MDEA_Glc) (M15) diffusion extracellular to periplasm
   3-Hydroxy N-Desethylamiodarone Glucuronide (3-Hydroxy_MDEA_Glc) (M15) [extracellular space] ⇌ 3-Hydroxy N-Desethylamiodarone Glucuronide (3-Hydroxy_MDEA_Glc) (M15) [periplasm]

59. Glucuronate transport in via proton symport 3-Hydroxy N-Desethylamiodarone Glucuronide (3-Hydroxy_MDEA_Glc) (M15), periplasmatic
   3-Hydroxy N-Desethylamiodarone Glucuronide (3-Hydroxy_MDEA_Glc) (M15) [periplasm] + H+ [periplasm] → 3-Hydroxy N-Desethylamiodarone Glucuronide (3-Hydroxy_MDEA_Glc) (M15) [cytosol] + H+ [cytosol]

60. beta-glucuronidase reaction product export 3-Hydroxy N-Desethylamiodarone (3-Hydroxy_MDEA) (M8), periplasmatic
   3-Hydroxy N-Desethylamiodarone (3-Hydroxy_MDEA) (M8) [cytosol] → 3-Hydroxy N-Desethylamiodarone (3-Hydroxy_MDEA) (M8) [periplasm]

61. 3-Hydroxy N-Desethylamiodarone (3-Hydroxy_MDEA) (M8) diffusion extracellular to periplasm
   3-Hydroxy N-Desethylamiodarone (3-Hydroxy_MDEA) (M8) [extracellular space] ⇌ 3-Hydroxy N-Desethylamiodarone (3-Hydroxy_MDEA) (M8) [periplasm]

62. 3-Hydroxymorphinan O-Glucuronide diffusion extracellular to periplasm
   3-Hydroxymorphinan O-Glucuronide [extracellular space] ⇌ 3-Hydroxymorphinan O-Glucuronide [periplasm]

63. Glucuronate transport in via proton symport 3-Hydroxymorphinan O-Glucuronide, periplasmatic
   3-Hydroxymorphinan O-Glucuronide [periplasm] + H+ [periplasm] → 3-Hydroxymorphinan O-Glucuronide [cytosol] + H+ [cytosol]

64. beta-glucuronidase reaction product export 3-Hydroxymorphinan, periplasmatic
   3-Hydroxymorphinan [cytosol] → 3-Hydroxymorphinan [periplasm]

65. 3-Hydroxymorphinan diffusion extracellular to periplasm
   3-Hydroxymorphinan [extracellular space] ⇌ 3-Hydroxymorphinan [periplasm]

66. 4-Aminobutanoate diffusion extracellular to periplasm
   4-Aminobutanoate [extracellular space] ⇌ 4-Aminobutanoate [periplasm]

67. 4-aminobutyrate reversible transport in via proton symport, irreversible, periplasmatic
   4-Aminobutanoate [periplasm] + H+ [periplasm] → 4-Aminobutanoate [cytosol] + H+ [cytosol]

68. 4-aminobutyrate/glutamate antiport, periplasmatic
   4-Aminobutanoate [cytosol] + L-glutamate [periplasm] ⇌ 4-Aminobutanoate [periplasm] + L-glutamate [cytosol]

69. 4-Aminobenzoate diffusion extracellular to periplasm
   4-Aminobenzoate [extracellular space] ⇌ 4-Aminobenzoate [periplasm]

70. 4-aminobenzoic acid transport via proton symport, periplasmatic
   4-Aminobenzoate [periplasm] + H+ [periplasm] → 4-Aminobenzoate [cytosol] + H+ [cytosol]

71. 4-Dehydroxytempol 1-O-Glucuronide diffusion extracellular to periplasm
   4-Dehydroxytempol 1-O-Glucuronide [extracellular space] ⇌ 4-Dehydroxytempol 1-O-Glucuronide [periplasm]

72. Glucuronate transport in via proton symport 4-Dehydroxytempol 1-O-Glucuronide, periplasmatic
   4-Dehydroxytempol 1-O-Glucuronide [periplasm] + H+ [periplasm] → 4-Dehydroxytempol 1-O-Glucuronide [cytosol] + H+ [cytosol]

73. beta-glucuronidase reaction product export 4-Dehydroxytempol, periplasmatic
   4-Dehydroxytempol [cytosol] → 4-Dehydroxytempol [periplasm]

74. 4-Dehydroxytempol diffusion extracellular to periplasm
   4-Dehydroxytempol [extracellular space] ⇌ 4-Dehydroxytempol [periplasm]

75. 4-OH-midazolam-glucuronide diffusion extracellular to periplasm
   4-OH-midazolam-glucuronide [extracellular space] ⇌ 4-OH-midazolam-glucuronide [periplasm]

76. Glucuronate transport in via proton symport 4-OH-midazolam-glucuronide, periplasmatic
   4-OH-midazolam-glucuronide [periplasm] + H+ [periplasm] → 4-OH-midazolam-glucuronide [cytosol] + H+ [cytosol]

77. beta-glucuronidase reaction product export 4-OH-midazolam, periplasmatic
   4-OH-midazolam [cytosol] → 4-OH-midazolam [periplasm]

78. 4-OH-midazolam diffusion extracellular to periplasm
   4-OH-midazolam [extracellular space] ⇌ 4-OH-midazolam [periplasm]

79. 4-Hydroxydiclofenac Glucuronide diffusion extracellular to periplasm
   4-Hydroxydiclofenac Glucuronide [extracellular space] ⇌ 4-Hydroxydiclofenac Glucuronide [periplasm]

80. Glucuronate transport in via proton symport 4-Hydroxydiclofenac Glucuronide, periplasmatic
   4-Hydroxydiclofenac Glucuronide [periplasm] + H+ [periplasm] → 4-Hydroxydiclofenac Glucuronide [cytosol] + H+ [cytosol]

81. beta-glucuronidase reaction product export 4-Hydroxydiclofenac, periplasmatic
   4-Hydroxydiclofenac [cytosol] → 4-Hydroxydiclofenac [periplasm]

82. 4-Hydroxydiclofenac diffusion extracellular to periplasm
   4-Hydroxydiclofenac [extracellular space] ⇌ 4-Hydroxydiclofenac [periplasm]

83. 4-Hydroxybenzyl Ketoprofen Glucuronide diffusion extracellular to periplasm
   4-Hydroxybenzyl Ketoprofen Glucuronide [extracellular space] ⇌ 4-Hydroxybenzyl Ketoprofen Glucuronide [periplasm]

84. Glucuronate transport in via proton symport 4-Hydroxybenzyl Ketoprofen Glucuronide, periplasmatic
   4-Hydroxybenzyl Ketoprofen Glucuronide [periplasm] + H+ [periplasm] → 4-Hydroxybenzyl Ketoprofen Glucuronide [cytosol] + H+ [cytosol]

85. beta-glucuronidase reaction product export 4-Hydroxybenzyl Ketoprofen, periplasmatic
   4-Hydroxybenzyl Ketoprofen [cytosol] → 4-Hydroxybenzyl Ketoprofen [periplasm]

86. 4-Hydroxybenzyl Ketoprofen diffusion extracellular to periplasm
   4-Hydroxybenzyl Ketoprofen [extracellular space] ⇌ 4-Hydroxybenzyl Ketoprofen [periplasm]

87. 4-Hydroxy Levamisole Glucuronide diffusion extracellular to periplasm
   4-Hydroxy Levamisole Glucuronide [extracellular space] ⇌ 4-Hydroxy Levamisole Glucuronide [periplasm]

88. Glucuronate transport in via proton symport 4-Hydroxy Levamisole Glucuronide, periplasmatic
   4-Hydroxy Levamisole Glucuronide [periplasm] + H+ [periplasm] → 4-Hydroxy Levamisole Glucuronide [cytosol] + H+ [cytosol]

89. beta-glucuronidase reaction product export 4-Hydroxy Levamisole (M1), periplasmatic
   4-Hydroxy Levamisole (M1) [cytosol] → 4-Hydroxy Levamisole (M1) [periplasm]

90. 4-Hydroxy Levamisole (M1) diffusion extracellular to periplasm
   4-Hydroxy Levamisole (M1) [extracellular space] ⇌ 4-Hydroxy Levamisole (M1) [periplasm]

91. 4-Hydroxymethamphetamine Glucuronide diffusion extracellular to periplasm
   4-Hydroxymethamphetamine Glucuronide [extracellular space] ⇌ 4-Hydroxymethamphetamine Glucuronide [periplasm]

92. Glucuronate transport in via proton symport 4-Hydroxymethamphetamine Glucuronide, periplasmatic
   4-Hydroxymethamphetamine Glucuronide [periplasm] + H+ [periplasm] → 4-Hydroxymethamphetamine Glucuronide [cytosol] + H+ [cytosol]

93. beta-glucuronidase reaction product export 4-Hydroxymethamphetamine, periplasmatic
   4-Hydroxymethamphetamine [cytosol] → 4-Hydroxymethamphetamine [periplasm]

94. 4-Hydroxymethamphetamine diffusion extracellular to periplasm
   4-Hydroxymethamphetamine [extracellular space] ⇌ 4-Hydroxymethamphetamine [periplasm]

95. 4-Hydroxypropranolol Glucuronide diffusion extracellular to periplasm
   4-Hydroxypropranolol Glucuronide [extracellular space] ⇌ 4-Hydroxypropranolol Glucuronide [periplasm]

96. Glucuronate transport in via proton symport 4-Hydroxypropranolol Glucuronide, periplasmatic
   4-Hydroxypropranolol Glucuronide [periplasm] + H+ [periplasm] → 4-Hydroxypropranolol Glucuronide [cytosol] + H+ [cytosol]

97. beta-glucuronidase reaction product export 4-Hydroxypropanolol, periplasmatic
   4-Hydroxypropanolol [cytosol] → 4-Hydroxypropanolol [periplasm]

98. 4-Hydroxypropanolol diffusion extracellular to periplasm
   4-Hydroxypropanolol [extracellular space] ⇌ 4-Hydroxypropanolol [periplasm]

99. 4-Hydroxy Triazolam Glucuronide diffusion extracellular to periplasm
   4-Hydroxy Triazolam Glucuronide [extracellular space] ⇌ 4-Hydroxy Triazolam Glucuronide [periplasm]

100. Glucuronate transport in via proton symport 4-Hydroxy Triazolam Glucuronide, periplasmatic
   4-Hydroxy Triazolam Glucuronide [periplasm] + H+ [periplasm] → 4-Hydroxy Triazolam Glucuronide [cytosol] + H+ [cytosol]

101. beta-glucuronidase reaction product export 4-Hydroxytriazolam, periplasmatic
   4-Hydroxytriazolam [cytosol] → 4-Hydroxytriazolam [periplasm]

102. 4-Hydroxytriazolam diffusion extracellular to periplasm
   4-Hydroxytriazolam [extracellular space] ⇌ 4-Hydroxytriazolam [periplasm]

103. 4-Hydroxyvoriconazole Glucuronide diffusion extracellular to periplasm
   4-Hydroxyvoriconazole Glucuronide [extracellular space] ⇌ 4-Hydroxyvoriconazole Glucuronide [periplasm]

104. Glucuronate transport in via proton symport 4-Hydroxyvoriconazole Glucuronide, periplasmatic
   4-Hydroxyvoriconazole Glucuronide [periplasm] + H+ [periplasm] → 4-Hydroxyvoriconazole Glucuronide [cytosol] + H+ [cytosol]

105. beta-glucuronidase reaction product export 4-Hydroxyvoriconazole, periplasmatic
   4-Hydroxyvoriconazole [cytosol] → 4-Hydroxyvoriconazole [periplasm]

106. 4-Hydroxyvoriconazole diffusion extracellular to periplasm
   4-Hydroxyvoriconazole [extracellular space] ⇌ 4-Hydroxyvoriconazole [periplasm]

107. 5-aminosalicylic acid (Mesalamine) diffusion extracellular to periplasm
   5-Aminosalicylic Acid (Mesalamine) [extracellular space] ⇌ 5-Aminosalicylic Acid (Mesalamine) [periplasm]

108. 5-aminosalicylic acid permease, periplasmatic
   5-Aminosalicylic Acid (Mesalamine) [periplasm] ⇌ 5-Aminosalicylic Acid (Mesalamine) [cytosol]

109. 5-Fluorouracil diffusion extracellular to periplasm
   5-Fluorouracil [extracellular space] ⇌ 5-Fluorouracil [periplasm]

110. 5-Fluorouracil transport via Faciliated Diffusion, periplasmatic
   5-Fluorouracil [periplasm] ⇌ 5-Fluorouracil [cytosol]

111. 5-Methyltetrahydrofolate diffusion extracellular to periplasm
   5-Methyltetrahydrofolate [extracellular space] ⇌ 5-Methyltetrahydrofolate [periplasm]

112. 5-hydroxy-fluvastatin-glucuronide diffusion extracellular to periplasm
   5-hydroxy-fluvastatin-glucuronide [extracellular space] ⇌ 5-hydroxy-fluvastatin-glucuronide [periplasm]

113. Glucuronate transport in via proton symport 5-hydroxy-fluvastatin-glucuronide, periplasmatic
   5-hydroxy-fluvastatin-glucuronide [periplasm] + H+ [periplasm] → 5-hydroxy-fluvastatin-glucuronide [cytosol] + H+ [cytosol]

114. beta-glucuronidase reaction product export 5-hydroxy-fluvastatin, periplasmatic
   5-hydroxy-fluvastatin [cytosol] → 5-hydroxy-fluvastatin [periplasm]

115. 5-hydroxy-fluvastatin diffusion extracellular to periplasm
   5-hydroxy-fluvastatin [extracellular space] ⇌ 5-hydroxy-fluvastatin [periplasm]

116. 5-Hydroxy-Sulfapyridine-O-Glucuronide diffusion extracellular to periplasm
   5-Hydroxy-Sulfapyridine-O-Glucuronide [extracellular space] ⇌ 5-Hydroxy-Sulfapyridine-O-Glucuronide [periplasm]

117. Glucuronate transport in via proton symport 5-Hydroxy-Sulfapyridine-O-Glucuronide, periplasmatic
   5-Hydroxy-Sulfapyridine-O-Glucuronide [periplasm] + H+ [periplasm] → 5-Hydroxy-Sulfapyridine-O-Glucuronide [cytosol] + H+ [cytosol]

118. beta-glucuronidase reaction product export 5-Hydroxy-Sulfapyridine, periplasmatic
   5-Hydroxy-Sulfapyridine [cytosol] → 5-Hydroxy-Sulfapyridine [periplasm]

119. 5-Hydroxy-Sulfapyridine diffusion extracellular to periplasm
   5-Hydroxy-Sulfapyridine [extracellular space] ⇌ 5-Hydroxy-Sulfapyridine [periplasm]

120. 6-beta-OH-gliclazide-glucuronide diffusion extracellular to periplasm
   6-beta-OH-gliclazide-glucuronide [extracellular space] ⇌ 6-beta-OH-gliclazide-glucuronide [periplasm]

121. Glucuronate transport in via proton symport 6-beta-OH-gliclazide-glucuronide, periplasmatic
   6-beta-OH-gliclazide-glucuronide [periplasm] + H+ [periplasm] → 6-beta-OH-gliclazide-glucuronide [cytosol] + H+ [cytosol]

122. beta-glucuronidase reaction product export 6-beta-OH-gliclazide, periplasmatic
   6-beta-OH-gliclazide [cytosol] → 6-beta-OH-gliclazide [periplasm]

123. 6-beta-OH-gliclazide diffusion extracellular to periplasm
   6-beta-OH-gliclazide [extracellular space] ⇌ 6-beta-OH-gliclazide [periplasm]

124. 6-hydroxy-fluvastatin-glucuronide diffusion extracellular to periplasm
   6-hydroxy-fluvastatin-glucuronide [extracellular space] ⇌ 6-hydroxy-fluvastatin-glucuronide [periplasm]

125. Glucuronate transport in via proton symport 6-hydroxy-fluvastatin-glucuronide, periplasmatic
   6-hydroxy-fluvastatin-glucuronide [periplasm] + H+ [periplasm] → 6-hydroxy-fluvastatin-glucuronide [cytosol] + H+ [cytosol]

126. beta-glucuronidase reaction product export 6-hydroxy-fluvastatin, periplasmatic
   6-hydroxy-fluvastatin [cytosol] → 6-hydroxy-fluvastatin [periplasm]

127. 6-hydroxy-fluvastatin diffusion extracellular to periplasm
   6-hydroxy-fluvastatin [extracellular space] ⇌ 6-hydroxy-fluvastatin [periplasm]

128. 7-Aminoclonazepam diffusion extracellular to periplasm
   7-Aminoclonazepam [extracellular space] ⇌ 7-Aminoclonazepam [periplasm]

129. 7-beta-OH-gliclazide-glucuronide diffusion extracellular to periplasm
   7-beta-OH-gliclazide-glucuronide [extracellular space] ⇌ 7-beta-OH-gliclazide-glucuronide [periplasm]

130. Glucuronate transport in via proton symport (in),7-beta-OH-gliclazide-glucuronide, periplasmatic
   7-beta-OH-gliclazide-glucuronide [periplasm] + H+ [periplasm] → 7-beta-OH-gliclazide-glucuronide [cytosol] + H+ [cytosol]

131. beta-glucuronidase reaction product export,7-beta-OH-gliclazide, periplasmatic
   7-beta-OH-gliclazide [cytosol] → 7-beta-OH-gliclazide [periplasm]

132. 7-beta-OH-gliclazide diffusion extracellular to periplasm
   7-beta-OH-gliclazide [extracellular space] ⇌ 7-beta-OH-gliclazide [periplasm]

133. 7-Dehydrochenodeoxycholate diffusion extracellular to periplasm
   7-Dehydrochenodeoxycholate [extracellular space] ⇌ 7-Dehydrochenodeoxycholate [periplasm]

134. 3alpha,12alpha-Dihydroxy-7-oxo-5beta-cholanate diffusion extracellular to periplasm
   3alpha,12alpha-Dihydroxy-7-oxo-5beta-cholanate [extracellular space] ⇌ 3alpha,12alpha-Dihydroxy-7-oxo-5beta-cholanate [periplasm]

135. Bile acid transport, 7-Dehydrocholate, periplasmatic
   3alpha,12alpha-Dihydroxy-7-oxo-5beta-cholanate [periplasm] + H+ [periplasm] ⇌ 3alpha,12alpha-Dihydroxy-7-oxo-5beta-cholanate [cytosol] + H+ [cytosol]

136. 7-hydroxy-Efavirenz Glucuronide diffusion extracellular to periplasm
   7-hydroxy-Efavirenz Glucuronide [extracellular space] ⇌ 7-hydroxy-Efavirenz Glucuronide [periplasm]

137. Glucuronate transport in via proton symport 7-hydroxy-Efavirenz Glucuronide, periplasmatic
   7-hydroxy-Efavirenz Glucuronide [periplasm] + H+ [periplasm] → 7-hydroxy-Efavirenz Glucuronide [cytosol] + H+ [cytosol]

138. beta-glucuronidase reaction product export 7-hydroxy-Efavirenz, periplasmatic
   7-hydroxy-Efavirenz [cytosol] → 7-hydroxy-Efavirenz [periplasm]

139. 7-hydroxy-Efavirenz diffusion extracellular to periplasm
   7-hydroxy-Efavirenz [extracellular space] ⇌ 7-hydroxy-Efavirenz [periplasm]

140. 8,14-Dihydroxyefavirenz Glucuronide diffusion extracellular to periplasm
   8,14-Dihydroxyefavirenz Glucuronide [extracellular space] ⇌ 8,14-Dihydroxyefavirenz Glucuronide [periplasm]

141. Glucuronate transport in via proton symport 8 14-Dihydroxyefavirenz Glucuronide, periplasmatic
   8,14-Dihydroxyefavirenz Glucuronide [periplasm] + H+ [periplasm] → 8,14-Dihydroxyefavirenz Glucuronide [cytosol] + H+ [cytosol]

142. beta-glucuronidase reaction product export 8 14-Dihydroxyefavirenz, periplasmatic
   8,14-Dihydroxyefavirenz [cytosol] → 8,14-Dihydroxyefavirenz [periplasm]

143. 8,14-Dihydroxyefavirenz diffusion extracellular to periplasm
   8,14-Dihydroxyefavirenz [extracellular space] ⇌ 8,14-Dihydroxyefavirenz [periplasm]

144. 8-hydroxy-Efavirenz Glucuronide diffusion extracellular to periplasm
   8-hydroxy-Efavirenz Glucuronide [extracellular space] ⇌ 8-hydroxy-Efavirenz Glucuronide [periplasm]

145. Glucuronate transport in via proton symport 8-hydroxy-Efavirenz Glucuronide, periplasmatic
   8-hydroxy-Efavirenz Glucuronide [periplasm] + H+ [periplasm] → 8-hydroxy-Efavirenz Glucuronide [cytosol] + H+ [cytosol]

146. beta-glucuronidase reaction product export 8-hydroxy-Efavirenz, periplasmatic
   8-hydroxy-Efavirenz [cytosol] → 8-hydroxy-Efavirenz [periplasm]

147. 8-hydroxy-Efavirenz diffusion extracellular to periplasm
   8-hydroxy-Efavirenz [extracellular space] ⇌ 8-hydroxy-Efavirenz [periplasm]

148. N-Acetyl-5-Aminosalicylic Acid permease, periplasmatic
   N-Acetyl-5-Aminosalicylic Acid [cytosol] ⇌ N-Acetyl-5-Aminosalicylic Acid [periplasm]

149. N-Acetyl-5-Aminosalicylic Acid diffusion extracellular to periplasm
   N-Acetyl-5-Aminosalicylic Acid [extracellular space] ⇌ N-Acetyl-5-Aminosalicylic Acid [periplasm]

150. acetaldehyde diffusion extracellular to periplasm
   Acetaldehyde [extracellular space] ⇌ Acetaldehyde [periplasm]

151. Acetaldehyde Reversible Transport, periplasmatic
   Acetaldehyde [periplasm] ⇌ Acetaldehyde [cytosol]

152. N-acetyl-D-glucosamine diffusion extracellular to periplasm
   N-acetyl-D-glucosamine [extracellular space] ⇌ N-acetyl-D-glucosamine [periplasm]

153. N-Acetyl-D-glucosamine transport via PEP:Pyr PTS, periplasmatic
   N-acetyl-D-glucosamine [periplasm] + Phosphoenolpyruvate [cytosol] → N-acetyl-D-glucosamine 6-phosphate(2-) [cytosol] + Pyruvate [cytosol]

154. N-Acetylisoniazid permease, periplasmatic
   N-Acetylisoniazid [cytosol] ⇌ N-Acetylisoniazid [periplasm]

155. N-Acetylisoniazid diffusion extracellular to periplasm
   N-Acetylisoniazid [extracellular space] ⇌ N-Acetylisoniazid [periplasm]

156. Acetaminophen glucuronide diffusion extracellular to periplasm
   Acetaminophen glucuronide [extracellular space] ⇌ Acetaminophen glucuronide [periplasm]

157. Glucuronate transport in via proton symport Acetaminophen glucuronide, periplasmatic
   Acetaminophen glucuronide [periplasm] + H+ [periplasm] → Acetaminophen glucuronide [cytosol] + H+ [cytosol]

158. Acetaminophen Glucuronide diffusion extracellular to periplasm
   Acetaminophen Glucuronide [extracellular space] ⇌ Acetaminophen Glucuronide [periplasm]

159. Glucuronate transport in via proton symport Acetaminophen Glucuronide, periplasmatic
   Acetaminophen Glucuronide [periplasm] + H+ [periplasm] → Acetaminophen Glucuronide [cytosol] + H+ [cytosol]

160. beta-glucuronidase reaction product export Acetaminophen, periplasmatic
   acetaminophen/ paracetamol [cytosol] → acetaminophen/ paracetamol [periplasm]

161. acetaminophen/ paracetamol diffusion extracellular to periplasm
   acetaminophen/ paracetamol [extracellular space] ⇌ acetaminophen/ paracetamol [periplasm]

162. Acetyl 4-Aminobenzoylglycine Glucuronide diffusion extracellular to periplasm
   Acetyl 4-Aminobenzoylglycine Glucuronide [extracellular space] ⇌ Acetyl 4-Aminobenzoylglycine Glucuronide [periplasm]

163. Glucuronate transport in via proton symport Acetyl 4-Aminobenzoylglycine Glucuronide, periplasmatic
   Acetyl 4-Aminobenzoylglycine Glucuronide [periplasm] + H+ [periplasm] → Acetyl 4-Aminobenzoylglycine Glucuronide [cytosol] + H+ [cytosol]

164. beta-glucuronidase reaction product export Acetyl 4-Aminobenzoylglycine, periplasmatic
   Acetyl 4-Aminobenzoylglycine [cytosol] → Acetyl 4-Aminobenzoylglycine [periplasm]

165. Acetyl 4-Aminobenzoylglycine diffusion extracellular to periplasm
   Acetyl 4-Aminobenzoylglycine [extracellular space] ⇌ Acetyl 4-Aminobenzoylglycine [periplasm]

166. acetate diffusion extracellular to periplasm
   Acetate [extracellular space] ⇌ Acetate [periplasm]

167. acetate transporter, periplasmatic
   Acetate [periplasm] ⇌ Acetate [cytosol]

168. Adenosine diffusion extracellular to periplasm
   Adenosine [extracellular space] ⇌ Adenosine [periplasm]

169. Adenosine Transport Cnt3, periplasmatic
   Adenosine [periplasm] + H+ [periplasm] ⇌ Adenosine [cytosol] + H+ [cytosol]

170. Adenosylcobalamin diffusion extracellular to periplasm
   Adenosylcobalamin [extracellular space] ⇌ Adenosylcobalamin [periplasm]

171. Adenosylcobalamin transport via ABC system, periplasmatic
   Adenosylcobalamin [periplasm] + ATP [cytosol] + H2O [cytosol] → Adenosylcobalamin [cytosol] + ADP [cytosol] + H+ [cytosol] + phosphate [cytosol]

172. Release of B12 by SIMPle Diffusion, periplasmatic
   Adenosylcobalamin [cytosol] → Adenosylcobalamin [periplasm]

173. 2-Oxoglutarate diffusion extracellular to periplasm
   2-Oxoglutarate [extracellular space] ⇌ 2-Oxoglutarate [periplasm]

174. 2-oxoglutarate reversible transport via symport, periplasmatic
   2-Oxoglutarate [periplasm] + H+ [periplasm] ⇌ 2-Oxoglutarate [cytosol] + H+ [cytosol]

175. L-alanyl-L-aspartate diffusion extracellular to periplasm
   L-alanyl-L-aspartate [extracellular space] ⇌ L-alanyl-L-aspartate [periplasm]

176. L-alanyl-L-aspartate transport via ABC system, periplasmatic
   L-alanyl-L-aspartate [periplasm] + ATP [cytosol] + H2O [cytosol] → ADP [cytosol] + L-alanyl-L-aspartate [cytosol] + H+ [cytosol] + phosphate [cytosol]

177. L-alanyl-L-glutamine diffusion extracellular to periplasm
   L-alanyl-L-glutamine [extracellular space] ⇌ L-alanyl-L-glutamine [periplasm]

178. L-alanyl-L-glutamine transport via ABC system, periplasmatic
   L-alanyl-L-glutamine [periplasm] + ATP [cytosol] + H2O [cytosol] → ADP [cytosol] + L-alanyl-L-glutamine [cytosol] + H+ [cytosol] + phosphate [cytosol]

179. L-alanyl-L-glutamate diffusion extracellular to periplasm
   L-alanyl-L-glutamate [extracellular space] ⇌ L-alanyl-L-glutamate [periplasm]

180. L-alanyl-L-glutamate transport via ABC system, periplasmatic
   L-alanyl-L-glutamate [periplasm] + ATP [cytosol] + H2O [cytosol] → ADP [cytosol] + L-alanyl-L-glutamate [cytosol] + H+ [cytosol] + phosphate [cytosol]

181. L-alanylglycine diffusion extracellular to periplasm
   L-alanylglycine [extracellular space] ⇌ L-alanylglycine [periplasm]

182. L-alanylglycine transport via ABC system, periplasmatic
   L-alanylglycine [periplasm] + ATP [cytosol] + H2O [cytosol] → ADP [cytosol] + L-alanylglycine [cytosol] + H+ [cytosol] + phosphate [cytosol]

183. L-alanyl-L-histidine diffusion extracellular to periplasm
   L-alanyl-L-histidine [extracellular space] ⇌ L-alanyl-L-histidine [periplasm]

184. L-alanyl-L-histidine transport via ABC system, periplasmatic
   L-alanyl-L-histidine [periplasm] + ATP [cytosol] + H2O [cytosol] → ADP [cytosol] + L-alanyl-L-histidine [cytosol] + H+ [cytosol] + phosphate [cytosol]

185. L-alanyl-L-leucine diffusion extracellular to periplasm
   L-alanyl-L-leucine [extracellular space] ⇌ L-alanyl-L-leucine [periplasm]

186. L-alanyl-L-leucine transport via ABC system, periplasmatic
   L-alanyl-L-leucine [periplasm] + ATP [cytosol] + H2O [cytosol] → ADP [cytosol] + L-alanyl-L-leucine [cytosol] + H+ [cytosol] + phosphate [cytosol]

187. L-alanyl-L-threonine diffusion extracellular to periplasm
   L-alanyl-L-threonine [extracellular space] ⇌ L-alanyl-L-threonine [periplasm]

188. L-alanyl-L-threonine transport via ABC system, periplasmatic
   L-alanyl-L-threonine [periplasm] + ATP [cytosol] + H2O [cytosol] → ADP [cytosol] + L-alanyl-L-threonine [cytosol] + H+ [cytosol] + phosphate [cytosol]

189. D-alanine diffusion extracellular to periplasm
   D-alanine [extracellular space] ⇌ D-alanine [periplasm]

190. D-Alanine Transport via Proton Symport, periplasmatic
   D-alanine [periplasm] + H+ [periplasm] ⇌ D-alanine [cytosol] + H+ [cytosol]

191. L-alanine diffusion extracellular to periplasm
   L-alanine [extracellular space] ⇌ L-alanine [periplasm]

192. Transport of Alanine via Pat4, periplasmatic
   L-alanine [periplasm] ⇌ L-alanine [cytosol]

193. L-alanine transport in via proton symport, periplasmatic
   L-alanine [periplasm] + H+ [periplasm] → L-alanine [cytosol] + H+ [cytosol]

194. Allantoin diffusion extracellular to periplasm
   Allantoin [extracellular space] ⇌ Allantoin [periplasm]

195. Allatoin transport in via proton symport, periplasmatic
   Allantoin [periplasm] + H+ [periplasm] ⇌ Allantoin [cytosol] + H+ [cytosol]

196. 4-Hydroxyalprazolam Glucuronide diffusion extracellular to periplasm
   4-Hydroxyalprazolam Glucuronide [extracellular space] ⇌ 4-Hydroxyalprazolam Glucuronide [periplasm]

197. Glucuronate transport in via proton symport 4-Hydroxyalprazolam Glucuronide, periplasmatic
   4-Hydroxyalprazolam Glucuronide [periplasm] + H+ [periplasm] → 4-Hydroxyalprazolam Glucuronide [cytosol] + H+ [cytosol]

198. beta-glucuronidase reaction product export 4-Hydroxyalprazolam, periplasmatic
   4-Hydroxyalprazolam [cytosol] → 4-Hydroxyalprazolam [periplasm]

199. 4-Hydroxyalprazolam diffusion extracellular to periplasm
   4-Hydroxyalprazolam [extracellular space] ⇌ 4-Hydroxyalprazolam [periplasm]

200. Alpha-Hydroxyalprazolam Glucuronide diffusion extracellular to periplasm
   Alpha-Hydroxyalprazolam Glucuronide [extracellular space] ⇌ Alpha-Hydroxyalprazolam Glucuronide [periplasm]

201. Glucuronate transport in via proton symport Alpha-Hydroxyalprazolam Glucuronide, periplasmatic
   Alpha-Hydroxyalprazolam Glucuronide [periplasm] + H+ [periplasm] → Alpha-Hydroxyalprazolam Glucuronide [cytosol] + H+ [cytosol]

202. beta-glucuronidase reaction product export Alpha-Hydroxyalprazolam, periplasmatic
   Alpha-Hydroxyalprazolam [cytosol] → Alpha-Hydroxyalprazolam [periplasm]

203. Alpha-Hydroxyalprazolam diffusion extracellular to periplasm
   Alpha-Hydroxyalprazolam [extracellular space] ⇌ Alpha-Hydroxyalprazolam [periplasm]

204. Desmethylalfentanil Glucuronide (AM14 Glucuronide) diffusion extracellular to periplasm
   Desmethylalfentanil Glucuronide (AM14 Glucuronide) [extracellular space] ⇌ Desmethylalfentanil Glucuronide (AM14 Glucuronide) [periplasm]

205. Glucuronate transport in via proton symport Desmethylalfentanil Glucuronide (AM14 Glucuronide), periplasmatic
   Desmethylalfentanil Glucuronide (AM14 Glucuronide) [periplasm] + H+ [periplasm] → Desmethylalfentanil Glucuronide (AM14 Glucuronide) [cytosol] + H+ [cytosol]

206. beta-glucuronidase reaction product export Desmethylalfentanil (AM14), periplasmatic
   Desmethylalfentanil (AM14) [cytosol] → Desmethylalfentanil (AM14) [periplasm]

207. Desmethylalfentanil (AM14) diffusion extracellular to periplasm
   Desmethylalfentanil (AM14) [extracellular space] ⇌ Desmethylalfentanil (AM14) [periplasm]

208. beta-glucuronidase reaction product export AM1c (cyclosporine), periplasmatic
   AM1c (cyclosporine) [cytosol] → AM1c (cyclosporine) [periplasm]

209. AM1c (cyclosporine) diffusion extracellular to periplasm
   AM1c (cyclosporine) [extracellular space] ⇌ AM1c (cyclosporine) [periplasm]

210. AM1c-glucuronide (cyclosporine) diffusion extracellular to periplasm
   AM1c-glucuronide (cyclosporine) [extracellular space] ⇌ AM1c-glucuronide (cyclosporine) [periplasm]

211. Glucuronate transport in via proton symport AM1c-glucuronide (cyclosporine), periplasmatic
   AM1c-glucuronide (cyclosporine) [periplasm] + H+ [periplasm] → AM1c-glucuronide (cyclosporine) [cytosol] + H+ [cytosol]

212. N-(4-Hydroxyphenyl)Propanamide Glucuronide (AM5 Glucuronide) diffusion extracellular to periplasm
   N-(4-Hydroxyphenyl)Propanamide Glucuronide (AM5 Glucuronide) [extracellular space] ⇌ N-(4-Hydroxyphenyl)Propanamide Glucuronide (AM5 Glucuronide) [periplasm]

Subsystem: Transport, periplasmatic